One subsystem of Nostoc-punctiforme (paromita98/RECONSTRUCTION-OF-GENOME-SCALE-METABOLIC-MODEL), a genome-scale metabolic model of Nostoc punctiforme: 13 reactions and 4 genes.

1. 4-Carboxymethylenebut-2-en-4-olide lactonohydrolase, EC 3.1.1.45
   H2O + 4-Carboxymethylenebut-2-en-4-olide → H+ + Maleylacetate  (cytosol)
   Genes: NC_010628_1_1606361_1607185
   KEGG R03893; MetaNetX MNXR108508

2. 3-oxoadipate:NAD+ oxidoreductase, EC 1.3.1.32
   H+ + NADH + Maleylacetate → NAD + 3-Oxoadipate  (cytosol)
   Genes: NC_010628_1_1438454_1439893 or NC_010628_1_5750483_5749086 or NC_010628_1_6551377_6552798
   KEGG R02988; MetaNetX MNXR107871

3. 3-oxoadipate:NADP+ oxidoreductase, EC 1.3.1.32
   H+ + NADPH + Maleylacetate → NADP + 3-Oxoadipate  (cytosol)
   Genes: NC_010628_1_1438454_1439893 or NC_010628_1_5750483_5749086 or NC_010628_1_6551377_6552798
   KEGG R02989; MetaNetX MNXR107872

4. 5-fluoromuconolactone lactonohydrolase, EC 3.1.1.45
   H2O + 5-Fluoromuconolactone ⇌ 2 H+ + F- + Maleylacetate  (cytosol)
   Genes: NC_010628_1_1606361_1607185
   KEGG R08120; MetaNetX MNXR111699

5. 4-fluoromuconolactone lactonohydrolase, EC 3.1.1.45
   H2O + 4-Fluoromuconolactone ⇌ 2 H+ + F- + Maleylacetate  (cytosol)
   Genes: NC_010628_1_1606361_1607185
   KEGG R08121; MetaNetX MNXR111700

6. Protoanemonin lactonohydrolase, EC 3.1.1.45
   H2O + Protoanemonin → H+ + cis-Acetylacrylate  (cytosol)
   Genes: NC_010628_1_1606361_1607185
   KEGG R05510; MetaNetX MNXR109646

7. rxn03801, EC 3.1.1.45
   H2O + cis-2-Chlorodienelactone → H+ + 2-Chloromaleylacetate  (cytosol)
   Genes: NC_010628_1_1606361_1607185
   KEGG R05511; MetaNetX MNXR109647

8. 4-carboxymethylenebut-2-en-4-olide lactonohydrolase, EC 3.1.1.45
   H2O + 2,5-Dichloro-carboxymethylenebut-2-en-4-olide → H+ + 2,5-Dichloro-4-oxohex-2-enedioate  (cytosol)
   Genes: NC_010628_1_1606361_1607185
   KEGG R06835; MetaNetX MNXR110580

9. 4-carboxymethylenebut-2-en-4-olide lactonohydrolase, EC 3.1.1.45
   H2O + trans-4-Carboxymethylenebut-2-en-4-olide → H+ + Maleylacetate  (cytosol)
   Genes: NC_010628_1_1606361_1607185
   KEGG R06838; MetaNetX MNXR110582

10. 2,3,5-trichlorodienelactone lactonohydrolase, EC 3.1.1.45
   H2O + 2,3,5-Trichlorodienelactone → H+ + 2,3,5-Trichloromaleylacetate  (cytosol)
   Genes: NC_010628_1_1606361_1607185

11. dienelactone hydrolase, EC 3.1.1.45
   H2O + 3-Chloro-2-methyldienelactone → H+ + 3-Chloro-2-methylmaleylacetate  (cytosol)
   Genes: NC_010628_1_1606361_1607185

12. dienelactone hydrolase, EC 3.1.1.45
   H2O + 2-Chloro-5-methyl-cis-dienelactone → H+ + 2-Chloro-5-methylmaleylacetate  (cytosol)
   Genes: NC_010628_1_1606361_1607185

13. maleylacetate reductase, EC 1.3.1.32
   H+ + NADH + 5-Methylmaleylacetate → NAD + 2-Methyl-3-oxoadipate  (cytosol)
   Genes: NC_010628_1_1438454_1439893 or NC_010628_1_5750483_5749086 or NC_010628_1_6551377_6552798

Subsystem: 4,5-dichlorocatechol degradation